One subsystem of Lactobacillus casei strain AMBR2 (Tjmoutinho/Lactobacillus), a genome-scale metabolic model of Lacticaseibacillus casei: 3 reactions and 2 genes.
The model file names no subsystems; reactions are grouped by the subsystem or pathway that their identifiers have in BiGG, VMH, KEGG or MetaCyc, so a group may be only a fragment of its pathway.

1. ATP:riboflavin 5'-phosphotransferase, EC 2.7.1.26
   ATP + Riboflavin ⇌ ADP + FMN + H+  (cytosol)
   Genes: 1582__SBML_DOTeSBML_DOT__peg_._1044 and 1582__SBML_DOTeSBML_DOT__peg_._1044

2. ATP:FMN adenylyltransferase, EC 2.7.7.2
   ATP + FMN → PPi + FAD  (cytosol)
   Genes: 1582__SBML_DOTeSBML_DOT__peg_._1044 and 1582__SBML_DOTeSBML_DOT__peg_._1044

3. 2,5-Diamino-6-hydroxy-4-(5-phosphoribosylamino)-pyrimidine 2-aminohydrolase, EC 3.5.4.26
   H2O + H+ + 2,5-Diamino-6-(5'-phosphoribosylamino)-4-pyrimidineone → NH3 + 5-Amino-6--5-phosphoribosylaminouracil  (cytosol)
   Genes: 1582__SBML_DOTeSBML_DOT__peg_._420

Subsystem: Riboflavin metabolism